SRR9205753.asm1 (Gibbons-Lab/2021_microbiome_course_data): Cell Envelope Biosynthesis
Organism: an organism or community that the file does not name
44 reactions and 34 genes.
The model file names no subsystems; reactions are grouped by the subsystem or pathway that their identifiers have in BiGG, VMH, KEGG or MetaCyc, so a group may be only a fragment of its pathway.

reaction | equation | compartment | EC | gene rule | PMID
3HAD80: 3-hydroxyacyl-[acyl-carrier-protein] dehydratase (n-C8:0) | (R)-3-Hydroxyoctanoyl-[acyl-carrier protein] => H2O + Trans-Oct-2-enoyl-[acyl-carrier protein] | cytosol | 2.3.1.-, 2.3.1.85, 2.3.1.86, 4.2.1.58, 4.2.1.59, 4.2.1.61 | k141_11_7 | -
EAR80x: Enoyl-[acyl-carrier-protein] reductase (NADH) (n-C8:0) | H+ + NADH + Trans-Oct-2-enoyl-[acyl-carrier protein] => NAD+ + Octanoyl-ACP (n-C8:0ACP) | cytosol | 2.3.1.- | k141_51_19 | -
FA80ACPHi: Fatty-acyl-ACP hydrolase | H2O + Octanoyl-ACP (n-C8:0ACP) => Acyl carrier protein + H+ + Octanoate (n-C8:0) | cytosol | 3.1.2.21 | - | -
AACPS2: Acyl-[acyl-carrier-protein] synthetase  (n-C14:1) | Acyl carrier protein + ATP + Tetradecenoate (n-C14:1) => AMP + Diphosphate + Cis-tetradec-7-enoyl-[acyl-carrier protein] (n-C14:1) | cytosol | 6.2.1.20 | k141_124_11 or k141_133_75 or (k141_102_171 and k141_124_11) or (k141_124_11 and k141_44_6) | -
AACPS4: Acyl-[acyl-carrier-protein] synthetase  (n-C16:1) | Acyl carrier protein + ATP + Hexadecenoate (n-C16:1) => AMP + Cis-hexadec-9-enoyl-[acyl-carrier protein] (n-C16:1) + Diphosphate | cytosol | - | k141_124_11 or k141_133_75 or (k141_102_171 and k141_124_11) or (k141_124_11 and k141_44_6) | -
AACPS7: Acyl-[acyl-carrier-protein] synthetase  (n-C12:0) | Acyl carrier protein + ATP + Dodecanoate (n-C12:0) => AMP + Dodecanoyl-ACP (n-C12:0ACP) + Diphosphate | cytosol | 6.2.1. | k141_124_11 or k141_133_75 or (k141_102_171 and k141_124_11) or (k141_124_11 and k141_44_6) | -
AACPS9: Acyl-[acyl-carrier-protein] synthetase  (n-C8:0) | Acyl carrier protein + ATP + Octanoate (n-C8:0) => AMP + Octanoyl-ACP (n-C8:0ACP) + Diphosphate | cytosol | 6.2.1. | k141_124_11 or k141_133_75 or (k141_102_171 and k141_124_11) or (k141_124_11 and k141_44_6) | -
ALAALAr: D-alanine-D-alanine ligase (reversible) | 2 D-Alanine + ATP <=> ADP + D-Alanyl-D-alanine + H+ + Phosphate | cytosol | 6.3.2.4 | k141_124_356 or k141_47_153 | -
UGMDDS: UDP-N-acetylmuramoyl-L-alanyl-D-glutamyl-meso-2,6-diaminopimeloyl-D-alanyl-D-alanine synthetase | D-Alanyl-D-alanine + ATP + UDP-N-acetylmuramoyl-L-alanyl-D-gamma-glutamyl-meso-2,6-diaminopimelate => ADP + H+ + Phosphate + UDP-N-acetylmuramoyl-L-alanyl-D-glutamyl-meso-2,6-diaminopimeloyl-D-alanyl-D-alanine | cytosol | 6.3.2.10 | k141_124_292 | -
PAPPT3: Phospho-N-acetylmuramoyl-pentapeptide-transferase (meso-2,6-diaminopimelate) | Undecaprenyl phosphate + UDP-N-acetylmuramoyl-L-alanyl-D-glutamyl-meso-2,6-diaminopimeloyl-D-alanyl-D-alanine => Undecaprenyl-diphospho-N-acetylmuramoyl-L-alanyl-D-glutamyl-meso-2,6-diaminopimeloyl-D-alanyl-D-alanine + UMP | cytosol | 2.7.8.13 | k141_124_109 | -
UAGPT3: UDP-N-acetylglucosamine-N-acetylmuramyl-(pentapeptide)pyrophosphoryl-undecaprenol N-acetylglucosamine transferase | UDP-N-acetyl-D-glucosamine + Undecaprenyl-diphospho-N-acetylmuramoyl-L-alanyl-D-glutamyl-meso-2,6-diaminopimeloyl-D-alanyl-D-alanine => H+ + Undecaprenyl-diphospho-N-acetylmuramoyl-(N-acetylglucosamine)-L-ala-D-glu-meso-2,6-diaminopimeloyl-D-ala-D-ala + UDP | cytosol | 2.4.1.227 | k141_124_106 | -
FACOAL100t2pp: Fatty-acid-CoA ligase (decanoate transport via vectoral Co-A coupling) | ATP [cytosol] + CoA [cytosol] + Decanoate (n-C10:0) [periplasm] + H+ [periplasm] => AMP [cytosol] + Decanoyl-CoA (n-C10:0CoA) [cytosol] + H+ [cytosol] + Diphosphate [cytosol] | several | - | k141_113_352 or k141_124_407 or k141_133_75 or k141_63_333 | -
FACOAE100: Fatty-acid-CoA thioesterase (decanoate) | Decanoyl-CoA (n-C10:0CoA) + H2O => CoA + Decanoate (n-C10:0) + H+ | cytosol | 3.1.2.2 | - | -
FACOAL120t2pp: Fatty-acid-CoA ligase (dodecanoate transport via vectoral Co-A coupling) | ATP [cytosol] + CoA [cytosol] + Dodecanoate (n-C12:0) [periplasm] + H+ [periplasm] => AMP [cytosol] + Dodecanoyl-CoA (n-C12:0CoA) [cytosol] + H+ [cytosol] + Diphosphate [cytosol] | several | - | k141_113_352 or k141_124_407 or k141_133_75 or k141_63_333 | -
FACOAE120: Fatty-acid-CoA thioesterase (dodecanoate) | Dodecanoyl-CoA (n-C12:0CoA) + H2O => CoA + Dodecanoate (n-C12:0) + H+ | cytosol | 3.1.2.2 | - | -
FACOAL140t2pp: Fatty-acid-CoA ligase (tetradecanoate transport via vectoral Co-A coupling) | ATP [cytosol] + CoA [cytosol] + H+ [periplasm] + Tetradecanoate (n-C14:0) [periplasm] => AMP [cytosol] + H+ [cytosol] + Diphosphate [cytosol] + Tetradecanoyl-CoA (n-C14:0CoA) [cytosol] | several | - | k141_113_352 or k141_124_407 or k141_133_75 or k141_63_333 | -
FACOAE140: Fatty-acid-CoA thioesterase (tetradecanoate) | H2O + Tetradecanoyl-CoA (n-C14:0CoA) => CoA + H+ + Tetradecanoate (n-C14:0) | cytosol | 3.1.2.2 | - | -
FACOAL141t2pp: Fatty-acid-CoA ligase (tetradecenoate transport via vectoral Co-A coupling) | ATP [cytosol] + CoA [cytosol] + H+ [periplasm] + Tetradecenoate (n-C14:1) [periplasm] => AMP [cytosol] + H+ [cytosol] + Diphosphate [cytosol] + Tetradecenoyl-CoA (n-C14:1CoA) [cytosol] | several | - | k141_113_352 or k141_124_407 or k141_133_75 or k141_63_333 | -
FACOAE141: Fatty-acid-CoA thioesterase (tetradecenoate) | H2O + Tetradecenoyl-CoA (n-C14:1CoA) => CoA + H+ + Tetradecenoate (n-C14:1) | cytosol | - | - | -
FACOAL160t2pp: Fatty-acid-CoA ligase (hexadecanoate transport via vectoral Co-A coupling) | ATP [cytosol] + CoA [cytosol] + H+ [periplasm] + Hexadecanoate (n-C16:0) [periplasm] => AMP [cytosol] + H+ [cytosol] + Palmitoyl-CoA (n-C16:0CoA) [cytosol] + Diphosphate [cytosol] | several | - | k141_113_352 or k141_124_407 or k141_133_75 or k141_63_333 | -
FACOAE160: Fatty-acid-CoA thioesterase (hexadecanoate) | H2O + Palmitoyl-CoA (n-C16:0CoA) => CoA + H+ + Hexadecanoate (n-C16:0) | cytosol | 3.1.2.2, 3.1.2.22 | - | -
FACOAL161t2pp: Fatty-acid-CoA ligase (hexadecenoate transport via vectoral Co-A coupling) | ATP [cytosol] + CoA [cytosol] + H+ [periplasm] + Hexadecenoate (n-C16:1) [periplasm] => AMP [cytosol] + H+ [cytosol] + Hexadecenoyl-CoA (n-C16:1CoA) [cytosol] + Diphosphate [cytosol] | several | - | k141_113_352 or k141_124_407 or k141_133_75 or k141_63_333 | -
FACOAE161: Fatty-acid-CoA thioesterase (hexadecenoate) | H2O + Hexadecenoyl-CoA (n-C16:1CoA) => CoA + H+ + Hexadecenoate (n-C16:1) | cytosol | - | - | -
FACOAL180t2pp: Fatty-acid-CoA ligase (octadecanoate transport via vectoral Co-A coupling) | ATP [cytosol] + CoA [cytosol] + H+ [periplasm] + Octadecanoate (n-C18:0) [periplasm] => AMP [cytosol] + H+ [cytosol] + Diphosphate [cytosol] + Stearoyl-CoA (n-C18:0CoA) [cytosol] | several | - | k141_113_352 or k141_124_407 or k141_133_75 or k141_63_333 | -
FACOAL181t2pp: Fatty-acid-CoA ligase (octadecenoate transport via vectoral Co-A coupling) | ATP [cytosol] + CoA [cytosol] + H+ [periplasm] + Octadecenoate (n-C18:1) [periplasm] => AMP [cytosol] + H+ [cytosol] + Octadecenoyl-CoA (n-C18:1CoA) [cytosol] + Diphosphate [cytosol] | several | - | k141_113_352 or k141_124_407 or k141_133_75 or k141_63_333 | -
FACOAE181: Fatty-acid-CoA thioesterase (octadecenoate) | H2O + Octadecenoyl-CoA (n-C18:1CoA) => CoA + H+ + Octadecenoate (n-C18:1) | cytosol | - | - | -
FACOAL60t2pp: Fatty-acid-CoA ligase (hexanoate transport via vectoral Co-A coupling) | ATP [cytosol] + CoA [cytosol] + H+ [periplasm] + Hexanoate (n-C6:0) [periplasm] => AMP [cytosol] + H+ [cytosol] + Hexanoyl-CoA (n-C6:0CoA) [cytosol] + Diphosphate [cytosol] | several | - | k141_113_352 or k141_124_407 or k141_133_75 or k141_63_333 | -
FACOAE60: Fatty-acid-CoA thioesterase (hexanoate) | H2O + Hexanoyl-CoA (n-C6:0CoA) => CoA + H+ + Hexanoate (n-C6:0) | cytosol | - | - | -
FACOAL80t2pp: Fatty-acid-CoA ligase (octanoate transport via vectoral Co-A coupling) | ATP [cytosol] + CoA [cytosol] + H+ [periplasm] + Octanoate (n-C8:0) [periplasm] => AMP [cytosol] + H+ [cytosol] + Octanoyl-CoA (n-C8:0CoA) [cytosol] + Diphosphate [cytosol] | several | - | k141_113_352 or k141_124_407 or k141_133_75 or k141_63_333 | -
G1PACT: Glucosamine-1-phosphate N-acetyltransferase | Acetyl-CoA + D-Glucosamine 1-phosphate => N-Acetyl-D-glucosamine 1-phosphate + CoA + H+ | cytosol | 2.3.1.157, 2.3.1.4 | k141_130_96 or k141_42_59 or k141_47_130 | -
UAGDP: UDP-N-acetylglucosamine diphosphorylase | N-Acetyl-D-glucosamine 1-phosphate + H+ + UTP => Diphosphate + UDP-N-acetyl-D-glucosamine | cytosol | 2.7.7.23 | k141_130_96 or k141_42_59 or k141_47_130 | -
UAGCVT: UDP-N-acetylglucosamine 1-carboxyvinyltransferase | Phosphoenolpyruvate + UDP-N-acetyl-D-glucosamine => Phosphate + UDP-N-acetyl-3-O-(1-carboxyvinyl)-D-glucosamine | cytosol | 2.5.1.7 | k141_54_16 | -
UAPGR: UDP-N-acetylenolpyruvoylglucosamine reductase | H+ + NADPH + UDP-N-acetyl-3-O-(1-carboxyvinyl)-D-glucosamine => NADP+ + UDP-N-acetylmuramate | cytosol | 1.3.1.98 | k141_133_161 or k141_47_12 | -
UAMAS: UDP-N-acetylmuramoyl-L-alanine synthetase | L-Alanine + ATP + UDP-N-acetylmuramate => ADP + H+ + Phosphate + UDP-N-acetylmuramoyl-L-alanine | cytosol | 6.3.2.8 | k141_124_105 or k141_124_108 | -
UAMAGS: UDP-N-acetylmuramoyl-L-alanyl-D-glutamate synthetase | ATP + D-Glutamate + UDP-N-acetylmuramoyl-L-alanine => ADP + H+ + Phosphate + UDP-N-acetylmuramoyl-L-alanyl-D-glutamate | cytosol | 6.3.2.9 | k141_124_108 | -
UAAGDS: UDP-N-acetylmuramoyl-L-alanyl-D-glutamyl-meso-2,6-diaminopimelate synthetase | Meso-2,6-Diaminoheptanedioate + ATP + UDP-N-acetylmuramoyl-L-alanyl-D-glutamate => ADP + H+ + Phosphate + UDP-N-acetylmuramoyl-L-alanyl-D-gamma-glutamyl-meso-2,6-diaminopimelate | cytosol | 6.3.2.13 | k141_124_110 | -
GALUi: UTP-glucose-1-phosphate uridylyltransferase (irreversible) | D-Glucose 1-phosphate + H+ + UTP => Diphosphate + UDPglucose | cytosol | 2.7.7.64, 2.7.7.9 | k141_130_96 or k141_45_39 | -
GF6PTA: Glutamine-fructose-6-phosphate transaminase | D-Fructose 6-phosphate + L-Glutamine => D-Glucosamine 6-phosphate + L-Glutamate | cytosol | 2.6.1.16 | k141_81_111 | -
PGAMT: Phosphoglucosamine mutase | D-Glucosamine 1-phosphate <=> D-Glucosamine 6-phosphate | cytosol | 5.4.2.10 | k141_105_168 or k141_51_28 | -
GLUR: Glutamate racemase | D-Glutamate <=> L-Glutamate | cytosol | 5.1.1.3 | k141_124_367 | -
MAN1PT2: Mannose-1-phosphate guanylyltransferase (GDP) | GDP + H+ + D-Mannose 1-phosphate => GDP-D-mannose + Phosphate | cytosol | 2.7.7.22 | k141_133_204 or k141_63_334 or k141_81_121 | -
MI1PP: Myo-inositol 1-phosphatase | H2O + 1D-myo-Inositol 1-phosphate => Myo-Inositol + Phosphate | cytosol | 3.1.3.25 | k141_63_300 | -
UDCPDP: Undecaprenyl-diphosphatase | H2O + Undecaprenyl diphosphate => H+ + Phosphate + Undecaprenyl phosphate | cytosol | - | k141_121_224 or k141_83_7 | -
UDCPDPex: Undecaprenyl-diphosphatase (periplasm) | H2O + Undecaprenyl diphosphate => H+ + Phosphate + Undecaprenyl phosphate | extracellular space | - | k141_121_224 | -